L_acidophilus_NCFM (cumbof/muODE): sucrose biosynthesis III
Organism: an organism or community that the file does not name
4 reactions and 1 gene.

reaction | equation | compartment | EC | gene rule | PMID
rxn00558_c0: D-glucose-6-phosphate aldose-ketose-isomerase | D-glucose-6-phosphate <-> D-fructose-6-phosphate | cytosol | 5.3.1.9 | NC_006814_3_716 | -
rxn02380_c0: beta-D-Glucose 6-phosphate ketol-isomerase | beta-D-Glucose 6-phosphate <-> D-fructose-6-phosphate | cytosol | 5.3.1.9 | NC_006814_3_716 | -
rxn01977_c0: alpha-D-Glucose 6-phosphate ketol-isomerase | D-glucose-6-phosphate <-> beta-D-Glucose 6-phosphate | cytosol | 5.3.1.9 | NC_006814_3_716 | -
rxn15364_c0: alpha-D-Glucose 6-phosphate ketol-isomerase | 6-O-phosphonato-alpha-D-glucopyranose <-> 6-O-phosphonato-beta-D-fructofuranose | cytosol | 5.3.1.9 | NC_006814_3_716 | -